One subsystem of Model Exported from COBRA Toolbox (emilpaulitz/PCM), a genome-scale metabolic model of Arabidopsis thaliana: 45 reactions and 45 genes.

- adenylo-succinate => Adenosine 5-monophosphate + Fumarate in the chloroplast. N6-(1,2-dicarboxyethyl)AMP AMP-lyase (fumarate-forming) (EC 4.3.2.2), encoded by LOC109826187.
- Adenosine 5-triphosphate + Adenosine 5-monophosphate <=> 2 Adenosine 5-diphosphate in the chloroplast. ATP:AMP phosphotransferase (EC 2.7.4.3), encoded by LOC109825736 or LOC109836682.
- Adenosine 5-triphosphate + H+, proton + IDP <=> Adenosine 5-diphosphate + ITP in the chloroplast. ATP:IDP phosphotransferase (EC 2.7.4.6), encoded by LOC109836689.
- Adenosine 5-triphosphate + Uridine 5-phosphate <=> Adenosine 5-diphosphate + Uridine diphosphate in the chloroplast. ATP:UMP phosphotransferase (EC 2.7.4.14, 2.7.4.22), encoded by AT3G18680.
- Adenosine 5-triphosphate + H+, proton + dTDP <=> Adenosine 5-diphosphate + dTTP in the chloroplast. ATP:dTDP phosphotransferase (EC 2.7.4.6), encoded by NDPK3 or NDPK2 or AT4G23900.
- Adenosine 5-triphosphate + H+, proton + dCDP <=> Adenosine 5-diphosphate + dCTP in the chloroplast. ATP:dCDP phosphotransferase (EC 2.7.4.6), encoded by NDPK3 or NDPK2 or AT4G23900.
- Adenosine 5-triphosphate + dUDP <=> Adenosine 5-diphosphate + dUTP in the chloroplast. ATP:dUDP phosphotransferase (EC 2.7.4.6), encoded by NDPK3 or NDPK2 or AT4G23900.
- Adenosine 5-triphosphate + GMP <=> Adenosine 5-diphosphate + Guanosine diphosphate + 2 H+, proton in the chloroplast. ATP:GMP phosphotransferase (EC 2.7.4.8), encoded by AT3G06200. Imported from aragem model, gpr from Uniprot
- Adenosine 5-triphosphate + Cytidine 5-monophosphate <=> Adenosine 5-diphosphate + CDP in the chloroplast. ATP:CMP phosphotransferase (EC 2.7.4.14, 2.7.4.25), encoded by A0A699GDF5. Imported from aragem model, gpr from Uniprot
- Adenosine 5-diphosphate + Thioredoxin => H2O, water + dADP + Thioredoxin disulfide in the chloroplast. 2'-deoxyadenosine 5'-diphosphate:oxidized-thioredoxin 2'-oxidoreductase (EC 1.17.4.1), no gene assigned. Evidence and GPR from Uniprot or BRENDA
- H2O, water + Adenosine 5-triphosphate => Diphosphate, Pyrophosphate + Adenosine 5-monophosphate + H+, proton in the chloroplast. ATP pyrophosphohydrolase (EC 3.1.4.1, 3.6.1.8, 3.6.1.9), no gene assigned.
- Diphosphate, Pyrophosphate + Adenosine 5-monophosphate <=> 5-Phosphoribosyl 1-pyrophosphate + Adenine in the chloroplast. AMP:diphosphate phospho-D-ribosyltransferase (EC 2.4.2.7), encoded by APT1.
- Diphosphate, Pyrophosphate + Uridine 5-phosphate <=> Uracil + 5-Phosphoribosyl 1-pyrophosphate in the chloroplast. UMP:diphosphate phospho-alpha-D-ribosyltransferase (EC 2.4.2.9), encoded by UPP.
- H2O, water + Adenosine 5-monophosphate => Orthophosphate + Adenosine in the chloroplast. adenosine 5'-monophosphate phosphohydrolase (EC 3.1.3.5), encoded by GRMZM2G044819_T01.CDS or GRMZM2G044819_T02.CDS or GRMZM2G044819_T03.CDS. Evidence and GPR from Uniprot or BRENDA
- Adenosine 5-triphosphate + Adenosine => Adenosine 5-diphosphate + Adenosine 5-monophosphate + H+, proton in the chloroplast. ATP:adenosine 5'-phosphotransferase (EC 2.7.1.20), encoded by GRMZM2G144245_T01.CDS or GRMZM2G051842_T01.CDS or GRMZM2G171400_T01.CDS or GRMZM2G473104_T01.CDS or GRMZM2G072091_T01.CDS or GRMZM2G121128_T01.CDS or GRMZM2G051842_T02.CDS. Evidence and GPR from Uniprot or BRENDA
- H2O, water + Adenosine 5-monophosphate + H+, proton => Ammonia + Inosine 5-Monophosphate in the chloroplast. AMP aminohydrolase (EC 3.5.4.17, 3.5.4.6), encoded by Potri.006G102000 or Potri.016G119300 or Potri.010G034800. Evidence and GPR from Uniprot or BRENDA
- H2O, water + NAD+ + H+, proton + Inosine 5-Monophosphate <=> NADH + Xanthosine 5'-phosphate in the chloroplast. IMP:NAD+ oxidoreductase (EC 1.1.1.205), encoded by GRMZM2G035042_T01.CDS. Evidence and GPR from Uniprot or BRENDA
- H2O, water + Adenosine 5-triphosphate + Glutamine + Xanthosine 5'-phosphate => Diphosphate, Pyrophosphate + Adenosine 5-monophosphate + Glutamate + 2 H+, proton + GMP in the chloroplast. xanthosine-5'-phosphate:L-glutamine amido-ligase (AMP-forming) (EC 6.3.5.2), encoded by GRMZM2G029573_T02.CDS or GRMZM2G029573_T03.CDS or GRMZM2G029573_T04.CDS or GRMZM2G147450_T03.CDS or GRMZM2G147450_T01.CDS or GRMZM2G147450_T02.CDS or GRMZM2G029573_T01.CDS. Evidence and GPR from Uniprot or BRENDA
- Adenosine 5-triphosphate + H+, proton + dGDP => Adenosine 5-diphosphate + dGTP in the chloroplast. ATP:dGDP phosphotransferase (EC 2.7.4.6), encoded by NDPK3 or NDPK2 or AT4G23900.
- Adenosine 5-triphosphate + H+, proton + dTMP => Adenosine 5-diphosphate + dTDP in the chloroplast. ATP:dTMP phosphotransferase (EC 2.7.4.12, 2.7.4.9), no gene assigned. Imported from aragem model, gpr from Uniprot
- Adenosine 5-triphosphate + H+, proton + Deoxyuridine => Adenosine 5-diphosphate + dUMP in the chloroplast. ATP:deoxyuridine 5'-phosphotransferase (EC 2.7.1.145, 2.7.1.21), no gene assigned. Imported from aragem model, gpr from Uniprot
- NADPH + H+, proton + 5,10-Methylenetetrahydrofolate + dUMP => NADP+ + 5,6,7,8-Tetrahydrofolate + dTMP in the chloroplast. 5,10-methylenetetrahydrofolate,NADPH:dUMP C-methyltransferase (EC 2.1.1.148), encoded by GRMZM2G003109_T01.CDS or GRMZM2G161337_T02.CDS or GRMZM2G161337_T01.CDS or GRMZM2G161337_T03.CDS or AC206201.3_FGT004.CDS. Evidence and GPR from Uniprot or BRENDA
- Guanosine diphosphate + 3 H+, proton + Thioredoxin => H2O, water + dGDP + Thioredoxin disulfide in the chloroplast. 2'-deoxyguanosine 5'-diphosphate:oxidized-thioredoxin 2'-oxidoreductase (EC 1.17.4.1), no gene assigned. Evidence and GPR from Uniprot or BRENDA
- H2O, water + Guanosine triphosphate => Orthophosphate + Guanosine diphosphate + H+, proton in the chloroplast. GTP phosphohydrolase (EC 3.6.1.5, 3.6.5.1, 3.6.5.2, 3.6.5.3), encoded by OtCpg00250. Imported from aragem model, gpr from Uniprot
- 3 H+, proton + CDP + Thioredoxin => H2O, water + dCDP + Thioredoxin disulfide in the chloroplast. 2'-deoxycytidine diphosphate:oxidized-thioredoxin 2'-oxidoreductase (EC 1.17.4.1), no gene assigned. Evidence and GPR from Uniprot or BRENDA
- H2O, water + Cytidine 5-monophosphate => Orthophosphate + Cytidine in the chloroplast. cytidine-5'-monophosphate phosphohydrolase (EC 3.1.3.5, 3.1.3.91), encoded by GRMZM2G044819_T01.CDS or GRMZM2G044819_T02.CDS or GRMZM2G044819_T03.CDS. Evidence and GPR from Uniprot or BRENDA
- Adenosine 5-triphosphate + Cytidine => Adenosine 5-diphosphate + Cytidine 5-monophosphate + H+, proton in the chloroplast. ATP:cytidine 5'-phosphotransferase (EC 2.7.1.213, 2.7.1.48), encoded by UKL2 or UK/UPRT1. Imported from aragem model, gpr from Uniprot
- H2O, water + H+, proton + dUTP => Diphosphate, Pyrophosphate + dUMP in the chloroplast. dUTP nucleotidohydrolase (EC 3.6.1.23), encoded by unknown gene. Evidence and GPR from Uniprot or BRENDA
- H2O, water + H+, proton + Cytidine => Ammonia + Uridine in the chloroplast. cytidine aminohydrolase (EC 3.5.4.5), encoded by Potri.006G150600 or Potri.018G066400. Evidence and GPR from Uniprot or BRENDA
- Adenosine 5-triphosphate + Uridine => Adenosine 5-diphosphate + H+, proton + Uridine 5-phosphate in the chloroplast. ATP:uridine 5'-phosphotransferase (EC 2.7.1.213, 2.7.1.48), encoded by UKL2 or UK/UPRT1. Imported from aragem model, gpr from Uniprot
- Formate + Uridine triphosphate + H+, proton => H2O, water + CO2, carbon dioxide + dUTP in the chloroplast. UTP:formate 2'-oxidoreductase (EC 1.1.98.6), no gene assigned. Evidence and GPR from Uniprot or BRENDA
- H2O, water + Uridine 5-phosphate => Orthophosphate + Uridine in the chloroplast. uridine 5'-monophosphate phosphohydrolase (EC 3.1.3.5), encoded by GRMZM2G044819_T01.CDS or GRMZM2G044819_T02.CDS or GRMZM2G044819_T03.CDS. Evidence and GPR from Uniprot or BRENDA
- Guanosine triphosphate + Uridine => Guanosine diphosphate + H+, proton + Uridine 5-phosphate in the chloroplast. GTP:uridine 5'-phosphotransferase (EC 2.7.1.48), encoded by UKL2 or UK/UPRT1. Imported from aragem model, gpr from Uniprot
- Adenosine 5-triphosphate + H+, proton + Guanosine => Adenosine 5-diphosphate + GMP in the chloroplast. ATP:guanosine 5'-phosphotransferase (EC 2.7.1.73), no gene assigned. Evidence and GPR from Uniprot or BRENDA
- H2O, water + GMP => Orthophosphate + 2 H+, proton + Guanosine in the chloroplast. guanosine 5'-monophosphate phosphohydrolase (EC 3.1.3.5), encoded by GRMZM2G044819_T01.CDS or GRMZM2G044819_T02.CDS or GRMZM2G044819_T03.CDS. Evidence and GPR from Uniprot or BRENDA
- H2O, water + H+, proton + Deoxycytidine => Ammonia + Deoxyuridine in the chloroplast. deoxycytidine aminohydrolase (EC 3.5.4.5), encoded by Potri.006G150600 or Potri.018G066400. Evidence and GPR from Uniprot or BRENDA
- H2O, water + H+, proton + dCMP => Ammonia + dUMP in the chloroplast. dCMP aminohydrolase (EC 3.5.4.12), encoded by Potri.012G097800 or Potri.015G096400. Evidence and GPR from Uniprot or BRENDA
- Adenosine 5-triphosphate + Guanosine diphosphate => Adenosine 5-diphosphate + Guanosine triphosphate in the chloroplast. ATP:GDP phosphotransferase (EC 2.7.4.6), encoded by LOC109836689.
- Guanosine triphosphate + Cytidine => Guanosine diphosphate + Cytidine 5-monophosphate + H+, proton in the chloroplast. GTP:cytidine 5'-phosphotransferase (EC 2.7.1.48), encoded by UKL2 or UK/UPRT1. Imported from aragem model, gpr from Uniprot
- H2O, water + dCTP => Ammonia + 3 H+, proton + dUTP in the chloroplast. dCTP aminohydrolase (EC 3.5.4.13), no gene assigned. Evidence and GPR from Uniprot or BRENDA
- Adenosine 5-triphosphate + Ammonia + Xanthosine 5'-phosphate => Diphosphate, Pyrophosphate + Adenosine 5-monophosphate + 2 H+, proton + GMP in the chloroplast. xanthosine-5'-phosphate:ammonia ligase (AMP-forming) (EC 6.3.5.2), no gene assigned. Evidence and GPR from Uniprot or BRENDA
- Adenosine 5-triphosphate + dADP => Adenosine 5-diphosphate + dATP in the chloroplast. ATP:dADP phosphotransferase (EC 2.7.4.6), encoded by LOC109836689.
- Adenosine 5-triphosphate + CDP => Adenosine 5-diphosphate + Cytidine triphosphate in the chloroplast. ATP:CDP phosphotransferase (EC 2.7.4.6), encoded by LOC109836689.
- Adenosine 5-triphosphate + Uridine diphosphate => Adenosine 5-diphosphate + Uridine triphosphate in the chloroplast. ATP:UDP phosphotransferase (EC 2.7.4.6), encoded by LOC109836689.
- Uridine diphosphate + Thioredoxin => H2O, water + dUDP + Thioredoxin disulfide in the chloroplast. 2'-deoxyuridine 5'-diphosphate:oxidized-thioredoxin 2'-oxidoreductase (EC 1.17.4.1), no gene assigned. Evidence and GPR from Uniprot or BRENDA

Genes: LOC109825736, LOC109836682, LOC109836689, LOC109826187, AT3G18680, APT1, OtCpg00250, UKL2, UK/UPRT1, NDPK3, NDPK2, AT4G23900, AT3G06200, A0A699GDF5, UPP, GRMZM2G044819_T01.CDS, GRMZM2G044819_T02.CDS, GRMZM2G044819_T03.CDS, GRMZM2G144245_T01.CDS, GRMZM2G051842_T01.CDS, GRMZM2G171400_T01.CDS, GRMZM2G473104_T01.CDS, GRMZM2G072091_T01.CDS, GRMZM2G121128_T01.CDS, GRMZM2G051842_T02.CDS, GRMZM2G035042_T01.CDS, GRMZM2G029573_T02.CDS, GRMZM2G029573_T03.CDS, GRMZM2G029573_T04.CDS, GRMZM2G147450_T03.CDS, GRMZM2G147450_T01.CDS, GRMZM2G147450_T02.CDS, GRMZM2G029573_T01.CDS, GRMZM2G003109_T01.CDS, GRMZM2G161337_T02.CDS, GRMZM2G161337_T01.CDS, GRMZM2G161337_T03.CDS, AC206201.3_FGT004.CDS, Potri.006G150600, Potri.018G066400, Potri.006G102000, Potri.016G119300, Potri.010G034800, Potri.012G097800, Potri.015G096400

Subsystem: Nucleotide metabolism